Retinol metabolism in Limosilactobacillus fermentum
Subsystem of Lactobacillus fermentum strain 39 (Tjmoutinho/Lactobacillus), a genome-scale metabolic model of Limosilactobacillus fermentum. It holds 4 reactions and 6 genes.
The model file names no subsystems; reactions are grouped by the subsystem or pathway that their identifiers have in BiGG, VMH, KEGG or MetaCyc, so a group may be only a fragment of its pathway.

1. Palmitoyl-CoA:retinol O-acyltransferase, EC 2.3.1.76
   Palmitoyl-CoA + Retinol ⇌ CoA + Retinol palmitate  (cytosol)
   Genes: 1613__SBML_DOT-SBML_DOT__peg_._321

2. Acyl-CoA:retinol O-acyltransferase, EC 2.3.1.76
   Retinol + Acyl-CoA ⇌ CoA + H+ + Retinyl ester  (cytosol)
   Genes: 1613__SBML_DOT-SBML_DOT__peg_._321

3. Retinol:NAD+ oxidoreductase, EC 1.1.1.1, 1.1.1.105
   NAD + Retinol ⇌ NADH + H+ + Retinal  (cytosol)
   Genes: 1613__SBML_DOT-SBML_DOT__peg_._1460 or 1613__SBML_DOT-SBML_DOT__peg_._174 or 1613__SBML_DOT-SBML_DOT__peg_._1791 or 1613__SBML_DOT-SBML_DOT__peg_._861 or 1613__SBML_DOT-SBML_DOT__peg_._896

4. Palmitoyl-CoA:retinol O-acyltransferase, EC 2.3.1.76
   Palmitoyl-CoA + 11-cis-Retinol ⇌ CoA + 11-cis-Retinyl palmitate  (cytosol)
   Genes: 1613__SBML_DOT-SBML_DOT__peg_._321

Genes: 1613__SBML_DOT-SBML_DOT__peg_._321, 1613__SBML_DOT-SBML_DOT__peg_._1460, 1613__SBML_DOT-SBML_DOT__peg_._174, 1613__SBML_DOT-SBML_DOT__peg_._1791, 1613__SBML_DOT-SBML_DOT__peg_._861, 1613__SBML_DOT-SBML_DOT__peg_._896